Cardiolipin Biosynthesis CL(a-15:0/a-17:0/19:0/22:0) (SMP0546348)

Organism: Bos taurus
Category: Metabolite Pathway / Metabolic
Propagated by homology from SMP0366644

Reactions among these elements
1. Dihydroxyacetone phosphate + NADH => Glycerol 3-phosphate + NAD; catalyst: Glycerol-3-phosphate dehydrogenase [NAD(+)], cytoplasmic (GPD1)

Proteins
Glycerol-3-phosphate dehydrogenase [NAD(+)], cytoplasmic (GPD1, Q5EA88); Glycerol-3-phosphate dehydrogenase [NAD(+)], cytoplasmic (GPD1, Q2HJE6); Phosphatidate cytidylyltransferase 2 (CDS2, A0JNC1); CDP-diacylglycerol--glycerol-3-phosphate 3-phosphatidyltransferase, mitochondrial (PGS1, Q2KJ28); Glycerol-3-phosphate acyltransferase; 1-Acyl-sn-glycerol-3-phosphate acyltransferase epsilon; Phosphatidylglycerophosphatase and protein-tyrosine phosphatase 1; Cardiolipin synthase

Genes in the diagram
GPAM, AGPAT4, PTPMT1, CRLS1

Metabolites
Anteisoheptadecanoyl-CoA; Anteisopentadecanoyl-CoA; CDP-DG(a-15:0/a-17:0); Coenzyme A; Cytidine monophosphate; Cytidine triphosphate; Dihydroxyacetone phosphate; Glycerol 3-phosphate; Hydrogen Ion; NAD; NADH; PG(16:0/16:0); Phosphate; Pyrophosphate; Water

Description
Cardiolipin (CL) is an important component of the inner mitochondrial membrane where it constitutes about 20% of the total lipid composition. It is essential for the optimal function of numerous enzymes that are involved in mitochondrial energy metabolism (Wikipedia). Cardiolipin biosynthesis occurs mainly in the mitochondria, but there also exists an alternative synthesis route for CDP-diacylglycerol that takes place in the endoplasmic reticulum. This second route may supplement this pathway. All membrane-localized enzymes are coloured dark green in the image. First, dihydroxyacetone phosphate (or glycerone phosphate) from glycolysis is used by the cytosolic enzyme glycerol-3-phosphate dehydrogenase [NAD(+)] to synthesize sn-glycerol 3-phosphate. Second, the mitochondrial outer membrane enzyme glycerol-3-phosphate acyltransferase esterifies an acyl-group to the sn-1 position of sn-glycerol 3-phosphate to form 1-acyl-sn-glycerol 3-phosphate (lysophosphatidic acid or LPA). Third, the enzyme 1-acyl-sn-glycerol-3-phosphate acyltransferase converts LPA into phosphatidic acid (PA or 1,2-diacyl-sn-glycerol 3-phosphate) by esterifying an acyl-group to the sn-2 position of the glycerol backbone. PA is then transferred to the inner mitochondrial membrane to continue cardiolipin synthesis. Fourth, magnesium-dependent phosphatidate cytidylyltransferase catalyzes the conversion of PA into CDP-diacylglycerol. Fifth, CDP-diacylglycerol--glycerol-3-phosphate 3-phosphatidyltransferase synthesizes phosphatidylglycerophosphate (PGP). Sixth, phosphatidylglycerophosphatase and protein-tyrosine phosphatase dephosphorylates PGP to form phosphatidylglycerol (PG). Last, cardiolipin synthase catalyzes the synthesis of cardiolipin by transferring a phosphatidyl group from a second CDP-diacylglycerol to PG. It requires a divalent metal cation cofactor.

References
PMID 16305752, PMID 16276094, PMID 19393038